ecModel_batch (SysBioChalmers/EnzymeConstrained_humanModels): Arachidonic acid metabolism (part 2 of 3)
Organism: Homo sapiens
512 reactions and 60 genes.

reaction | equation | compartment | EC | gene rule | PMID
(No23) | pmet_HMR_1065 [cytosol] + 4.5612e-06 prot_Q9UHK6 [extracellular] → 9,10-epoxy-(6Z,12Z)-octadecadienoic acid [cytosol] + acetyl-CoA [cytosol] + AMP [cytosol] + H2O2 [cytosol] + NADH [cytosol] + PPi [cytosol] | several | - | AMACR | -
(No2) | 2.1786e-05 prot_Q7Z449 [extracellular] + pmet_HMR_0950 [cytosol] → 11,12-EET [cytosol] + H2O [cytosol] + NADP+ [cytosol] | several | - | CYP2U1 | -
(No3) | 2.1786e-05 prot_Q96SQ9 [extracellular] + pmet_HMR_0950 [cytosol] → 11,12-EET [cytosol] + H2O [cytosol] + NADP+ [cytosol] | several | - | CYP2S1 | -
(No4) | 0.0006065 prot_Q9HBI6 [extracellular] + pmet_HMR_0950 [cytosol] → 11,12-EET [cytosol] + H2O [cytosol] + NADP+ [cytosol] | several | - | CYP4F11 | -
(arm) | arachidonate + FADH2 + O2 → pmet_HMR_0951 | cytosol | - | CYP1B1 or CYP2U1 or CYP2S1 or CYP4F11 | -
(No1) | 2.2694e-06 prot_Q16678 [extracellular] + pmet_HMR_0951 [cytosol] → 11,12-EET [cytosol] + FAD [cytosol] + H2O [cytosol] | several | - | CYP1B1 | -
(No2) | 2.2694e-06 prot_Q7Z449 [extracellular] + pmet_HMR_0951 [cytosol] → 11,12-EET [cytosol] + FAD [cytosol] + H2O [cytosol] | several | - | CYP2U1 | -
(No3) | 2.2694e-06 prot_Q96SQ9 [extracellular] + pmet_HMR_0951 [cytosol] → 11,12-EET [cytosol] + FAD [cytosol] + H2O [cytosol] | several | - | CYP2S1 | -
(No4) | 0.0006065 prot_Q9HBI6 [extracellular] + pmet_HMR_0951 [cytosol] → 11,12-EET [cytosol] + FAD [cytosol] + H2O [cytosol] | several | - | CYP4F11 | -
(arm) | arachidonate + H+ + NADPH + O2 → pmet_HMR_0954 | cytosol | - | CYP1B1 or CYP2U1 or CYP2S1 or CYP4F11 | -
(No1) | 2.1786e-05 prot_Q16678 [extracellular] + pmet_HMR_0954 [cytosol] → 14,15-EET [cytosol] + H2O [cytosol] + NADP+ [cytosol] | several | - | CYP1B1 | -
(No1) | 14,15-EET [cytosol] + H2O [cytosol] + 0.00020745 prot_P07099 [extracellular] → 14,15-DHET [cytosol] | several | - | EPHX1 | -
(arm) | 14,15-EET + ATP + CoA + 2 H2O + NAD+ + O2 → pmet_HMR_1068 | cytosol | - | ACAA1 or HSD17B10 or HADHA or ACOX3 or ACOT7 or ACOT8 or ACOT2 or ECHS1 or SLC27A1 or HSD17B4 or HADHB or HADH or SLC27A2 or SLC27A3 or AASDH or ACOX1 or ACSF2 or SLC27A4 or ACAA2 or ACSF3 or ACOT4 or ACOT1 or AMACR | -
(No1) | 1.8769e-05 prot_P09110 [extracellular] + pmet_HMR_1068 [cytosol] → 12,13-epoxy-(6Z,9Z)-octadecadienoic acid [cytosol] + acetyl-CoA [cytosol] + AMP [cytosol] + H2O2 [cytosol] + NADH [cytosol] + PPi [cytosol] | several | - | ACAA1 | -
(arm) | 12,13-epoxy-(6Z,9Z)-octadecadienoic acid + ATP + CoA + 2 H2O + NAD+ + O2 → pmet_HMR_1069 | cytosol | - | ACAA1 or HSD17B10 or HADHA or ACOX3 or ACOT7 or ACOT8 or ACOT2 or ECHS1 or SLC27A1 or HSD17B4 or HADHB or HADH or SLC27A2 or SLC27A3 or AASDH or ACOX1 or ACSF2 or SLC27A4 or ACAA2 or ACSF3 or ACOT4 or ACOT1 or AMACR | -
(No1) | 1.8769e-05 prot_P09110 [extracellular] + pmet_HMR_1069 [cytosol] → 10,11-epoxy-(4Z,7Z)-hexadecadienoic acid [cytosol] + acetyl-CoA [cytosol] + AMP [cytosol] + 2 H+ [cytosol] + H2O2 [cytosol] + NADH [cytosol] + PPi [cytosol] | several | - | ACAA1 | -
(arm) | 10,11-epoxy-(4Z,7Z)-hexadecadienoic acid + ATP + CoA + H+ + 2 H2O + NAD+ + O2 → pmet_HMR_1070 | cytosol | - | ACAA1 or HSD17B10 or HADHA or ACOX3 or ACOT7 or ACOT8 or ACOT2 or ECHS1 or SLC27A1 or HSD17B4 or HADHB or HADH or SLC27A2 or SLC27A3 or AASDH or ACOX1 or ACSF2 or SLC27A4 or ACAA2 or ACSF3 or ACOT4 or ACOT1 or AMACR | -
(No1) | 1.8769e-05 prot_P09110 [extracellular] + pmet_HMR_1070 [cytosol] → 8,9-epoxy-(5Z)-tetradecenoic acid [cytosol] + acetyl-CoA [cytosol] + AMP [cytosol] + H2O2 [cytosol] + NADH [cytosol] + PPi [cytosol] | several | - | ACAA1 | -
(No2) | 1.5288e-07 prot_Q99714 [extracellular] + pmet_HMR_1070 [cytosol] → 8,9-epoxy-(5Z)-tetradecenoic acid [cytosol] + acetyl-CoA [cytosol] + AMP [cytosol] + H2O2 [cytosol] + NADH [cytosol] + PPi [cytosol] | several | - | HSD17B10 | -
(No3) | 2.3837e-06 prot_P40939 [extracellular] + pmet_HMR_1070 [cytosol] → 8,9-epoxy-(5Z)-tetradecenoic acid [cytosol] + acetyl-CoA [cytosol] + AMP [cytosol] + H2O2 [cytosol] + NADH [cytosol] + PPi [cytosol] | several | - | HADHA | -
(No4) | 12.8601 prot_O15254 [extracellular] + pmet_HMR_1070 [cytosol] → 8,9-epoxy-(5Z)-tetradecenoic acid [cytosol] + acetyl-CoA [cytosol] + AMP [cytosol] + H2O2 [cytosol] + NADH [cytosol] + PPi [cytosol] | several | - | ACOX3 | -
(No5) | 8.4175e-07 prot_O00154 [extracellular] + pmet_HMR_1070 [cytosol] → 8,9-epoxy-(5Z)-tetradecenoic acid [cytosol] + acetyl-CoA [cytosol] + AMP [cytosol] + H2O2 [cytosol] + NADH [cytosol] + PPi [cytosol] | several | - | ACOT7 | -
(No6) | 1.5964e-07 prot_O14734 [extracellular] + pmet_HMR_1070 [cytosol] → 8,9-epoxy-(5Z)-tetradecenoic acid [cytosol] + acetyl-CoA [cytosol] + AMP [cytosol] + H2O2 [cytosol] + NADH [cytosol] + PPi [cytosol] | several | - | ACOT8 | -
(No7) | 8.4175e-07 prot_P49753 [extracellular] + pmet_HMR_1070 [cytosol] → 8,9-epoxy-(5Z)-tetradecenoic acid [cytosol] + acetyl-CoA [cytosol] + AMP [cytosol] + H2O2 [cytosol] + NADH [cytosol] + PPi [cytosol] | several | - | ACOT2 | -
(No8) | 4.9017e-08 prot_P30084 [extracellular] + pmet_HMR_1070 [cytosol] → 8,9-epoxy-(5Z)-tetradecenoic acid [cytosol] + acetyl-CoA [cytosol] + AMP [cytosol] + H2O2 [cytosol] + NADH [cytosol] + PPi [cytosol] | several | - | ECHS1 | -
(No9) | 4.6296e-05 prot_Q6PCB7 [extracellular] + pmet_HMR_1070 [cytosol] → 8,9-epoxy-(5Z)-tetradecenoic acid [cytosol] + acetyl-CoA [cytosol] + AMP [cytosol] + H2O2 [cytosol] + NADH [cytosol] + PPi [cytosol] | several | - | SLC27A1 | -
(No10) | 1.4172e-06 prot_P51659 [extracellular] + pmet_HMR_1070 [cytosol] → 8,9-epoxy-(5Z)-tetradecenoic acid [cytosol] + acetyl-CoA [cytosol] + AMP [cytosol] + H2O2 [cytosol] + NADH [cytosol] + PPi [cytosol] | several | - | HSD17B4 | -
(No11) | 1.8769e-05 prot_P55084 [extracellular] + pmet_HMR_1070 [cytosol] → 8,9-epoxy-(5Z)-tetradecenoic acid [cytosol] + acetyl-CoA [cytosol] + AMP [cytosol] + H2O2 [cytosol] + NADH [cytosol] + PPi [cytosol] | several | - | HADHB | -
(No12) | 1.5288e-07 prot_Q16836 [extracellular] + pmet_HMR_1070 [cytosol] → 8,9-epoxy-(5Z)-tetradecenoic acid [cytosol] + acetyl-CoA [cytosol] + AMP [cytosol] + H2O2 [cytosol] + NADH [cytosol] + PPi [cytosol] | several | - | HADH | -
(No13) | 0.0095785 prot_O14975 [extracellular] + pmet_HMR_1070 [cytosol] → 8,9-epoxy-(5Z)-tetradecenoic acid [cytosol] + acetyl-CoA [cytosol] + AMP [cytosol] + H2O2 [cytosol] + NADH [cytosol] + PPi [cytosol] | several | - | SLC27A2 | -
(No14) | 4.6296e-05 prot_Q5K4L6 [extracellular] + pmet_HMR_1070 [cytosol] → 8,9-epoxy-(5Z)-tetradecenoic acid [cytosol] + acetyl-CoA [cytosol] + AMP [cytosol] + H2O2 [cytosol] + NADH [cytosol] + PPi [cytosol] | several | - | SLC27A3 | -
(No15) | 4.6296e-05 prot_Q4L235 [extracellular] + pmet_HMR_1070 [cytosol] → 8,9-epoxy-(5Z)-tetradecenoic acid [cytosol] + acetyl-CoA [cytosol] + AMP [cytosol] + H2O2 [cytosol] + NADH [cytosol] + PPi [cytosol] | several | - | AASDH | -
(No16) | 12.8601 prot_Q15067 [extracellular] + pmet_HMR_1070 [cytosol] → 8,9-epoxy-(5Z)-tetradecenoic acid [cytosol] + acetyl-CoA [cytosol] + AMP [cytosol] + H2O2 [cytosol] + NADH [cytosol] + PPi [cytosol] | several | - | ACOX1 | -
(No17) | 4.6296e-05 prot_Q96CM8 [extracellular] + pmet_HMR_1070 [cytosol] → 8,9-epoxy-(5Z)-tetradecenoic acid [cytosol] + acetyl-CoA [cytosol] + AMP [cytosol] + H2O2 [cytosol] + NADH [cytosol] + PPi [cytosol] | several | - | ACSF2 | -
(No18) | 4.6296e-05 prot_Q6P1M0 [extracellular] + pmet_HMR_1070 [cytosol] → 8,9-epoxy-(5Z)-tetradecenoic acid [cytosol] + acetyl-CoA [cytosol] + AMP [cytosol] + H2O2 [cytosol] + NADH [cytosol] + PPi [cytosol] | several | - | SLC27A4 | -
(No19) | 1.8769e-05 prot_P42765 [extracellular] + pmet_HMR_1070 [cytosol] → 8,9-epoxy-(5Z)-tetradecenoic acid [cytosol] + acetyl-CoA [cytosol] + AMP [cytosol] + H2O2 [cytosol] + NADH [cytosol] + PPi [cytosol] | several | - | ACAA2 | -
(No20) | 4.6296e-05 prot_Q4G176 [extracellular] + pmet_HMR_1070 [cytosol] → 8,9-epoxy-(5Z)-tetradecenoic acid [cytosol] + acetyl-CoA [cytosol] + AMP [cytosol] + H2O2 [cytosol] + NADH [cytosol] + PPi [cytosol] | several | - | ACSF3 | -
(No21) | 8.4175e-07 prot_Q8N9L9 [extracellular] + pmet_HMR_1070 [cytosol] → 8,9-epoxy-(5Z)-tetradecenoic acid [cytosol] + acetyl-CoA [cytosol] + AMP [cytosol] + H2O2 [cytosol] + NADH [cytosol] + PPi [cytosol] | several | - | ACOT4 | -
(No22) | 8.4175e-07 prot_Q86TX2 [extracellular] + pmet_HMR_1070 [cytosol] → 8,9-epoxy-(5Z)-tetradecenoic acid [cytosol] + acetyl-CoA [cytosol] + AMP [cytosol] + H2O2 [cytosol] + NADH [cytosol] + PPi [cytosol] | several | - | ACOT1 | -
(No23) | 4.5612e-06 prot_Q9UHK6 [extracellular] + pmet_HMR_1070 [cytosol] → 8,9-epoxy-(5Z)-tetradecenoic acid [cytosol] + acetyl-CoA [cytosol] + AMP [cytosol] + H2O2 [cytosol] + NADH [cytosol] + PPi [cytosol] | several | - | AMACR | -
(No2) | 1.5288e-07 prot_Q99714 [extracellular] + pmet_HMR_1069 [cytosol] → 10,11-epoxy-(4Z,7Z)-hexadecadienoic acid [cytosol] + acetyl-CoA [cytosol] + AMP [cytosol] + 2 H+ [cytosol] + H2O2 [cytosol] + NADH [cytosol] + PPi [cytosol] | several | - | HSD17B10 | -
(No3) | 2.3837e-06 prot_P40939 [extracellular] + pmet_HMR_1069 [cytosol] → 10,11-epoxy-(4Z,7Z)-hexadecadienoic acid [cytosol] + acetyl-CoA [cytosol] + AMP [cytosol] + 2 H+ [cytosol] + H2O2 [cytosol] + NADH [cytosol] + PPi [cytosol] | several | - | HADHA | -
(No4) | 12.8601 prot_O15254 [extracellular] + pmet_HMR_1069 [cytosol] → 10,11-epoxy-(4Z,7Z)-hexadecadienoic acid [cytosol] + acetyl-CoA [cytosol] + AMP [cytosol] + 2 H+ [cytosol] + H2O2 [cytosol] + NADH [cytosol] + PPi [cytosol] | several | - | ACOX3 | -
(No5) | 8.4175e-07 prot_O00154 [extracellular] + pmet_HMR_1069 [cytosol] → 10,11-epoxy-(4Z,7Z)-hexadecadienoic acid [cytosol] + acetyl-CoA [cytosol] + AMP [cytosol] + 2 H+ [cytosol] + H2O2 [cytosol] + NADH [cytosol] + PPi [cytosol] | several | - | ACOT7 | -
(No6) | 1.5964e-07 prot_O14734 [extracellular] + pmet_HMR_1069 [cytosol] → 10,11-epoxy-(4Z,7Z)-hexadecadienoic acid [cytosol] + acetyl-CoA [cytosol] + AMP [cytosol] + 2 H+ [cytosol] + H2O2 [cytosol] + NADH [cytosol] + PPi [cytosol] | several | - | ACOT8 | -
(No7) | 8.4175e-07 prot_P49753 [extracellular] + pmet_HMR_1069 [cytosol] → 10,11-epoxy-(4Z,7Z)-hexadecadienoic acid [cytosol] + acetyl-CoA [cytosol] + AMP [cytosol] + 2 H+ [cytosol] + H2O2 [cytosol] + NADH [cytosol] + PPi [cytosol] | several | - | ACOT2 | -
(No8) | 4.9017e-08 prot_P30084 [extracellular] + pmet_HMR_1069 [cytosol] → 10,11-epoxy-(4Z,7Z)-hexadecadienoic acid [cytosol] + acetyl-CoA [cytosol] + AMP [cytosol] + 2 H+ [cytosol] + H2O2 [cytosol] + NADH [cytosol] + PPi [cytosol] | several | - | ECHS1 | -
(No9) | 4.6296e-05 prot_Q6PCB7 [extracellular] + pmet_HMR_1069 [cytosol] → 10,11-epoxy-(4Z,7Z)-hexadecadienoic acid [cytosol] + acetyl-CoA [cytosol] + AMP [cytosol] + 2 H+ [cytosol] + H2O2 [cytosol] + NADH [cytosol] + PPi [cytosol] | several | - | SLC27A1 | -
(No10) | 1.4172e-06 prot_P51659 [extracellular] + pmet_HMR_1069 [cytosol] → 10,11-epoxy-(4Z,7Z)-hexadecadienoic acid [cytosol] + acetyl-CoA [cytosol] + AMP [cytosol] + 2 H+ [cytosol] + H2O2 [cytosol] + NADH [cytosol] + PPi [cytosol] | several | - | HSD17B4 | -
(No11) | 1.8769e-05 prot_P55084 [extracellular] + pmet_HMR_1069 [cytosol] → 10,11-epoxy-(4Z,7Z)-hexadecadienoic acid [cytosol] + acetyl-CoA [cytosol] + AMP [cytosol] + 2 H+ [cytosol] + H2O2 [cytosol] + NADH [cytosol] + PPi [cytosol] | several | - | HADHB | -
(No12) | 1.5288e-07 prot_Q16836 [extracellular] + pmet_HMR_1069 [cytosol] → 10,11-epoxy-(4Z,7Z)-hexadecadienoic acid [cytosol] + acetyl-CoA [cytosol] + AMP [cytosol] + 2 H+ [cytosol] + H2O2 [cytosol] + NADH [cytosol] + PPi [cytosol] | several | - | HADH | -
(No13) | 0.0095785 prot_O14975 [extracellular] + pmet_HMR_1069 [cytosol] → 10,11-epoxy-(4Z,7Z)-hexadecadienoic acid [cytosol] + acetyl-CoA [cytosol] + AMP [cytosol] + 2 H+ [cytosol] + H2O2 [cytosol] + NADH [cytosol] + PPi [cytosol] | several | - | SLC27A2 | -
(No14) | 4.6296e-05 prot_Q5K4L6 [extracellular] + pmet_HMR_1069 [cytosol] → 10,11-epoxy-(4Z,7Z)-hexadecadienoic acid [cytosol] + acetyl-CoA [cytosol] + AMP [cytosol] + 2 H+ [cytosol] + H2O2 [cytosol] + NADH [cytosol] + PPi [cytosol] | several | - | SLC27A3 | -
(No15) | 4.6296e-05 prot_Q4L235 [extracellular] + pmet_HMR_1069 [cytosol] → 10,11-epoxy-(4Z,7Z)-hexadecadienoic acid [cytosol] + acetyl-CoA [cytosol] + AMP [cytosol] + 2 H+ [cytosol] + H2O2 [cytosol] + NADH [cytosol] + PPi [cytosol] | several | - | AASDH | -
(No16) | 12.8601 prot_Q15067 [extracellular] + pmet_HMR_1069 [cytosol] → 10,11-epoxy-(4Z,7Z)-hexadecadienoic acid [cytosol] + acetyl-CoA [cytosol] + AMP [cytosol] + 2 H+ [cytosol] + H2O2 [cytosol] + NADH [cytosol] + PPi [cytosol] | several | - | ACOX1 | -
(No17) | 4.6296e-05 prot_Q96CM8 [extracellular] + pmet_HMR_1069 [cytosol] → 10,11-epoxy-(4Z,7Z)-hexadecadienoic acid [cytosol] + acetyl-CoA [cytosol] + AMP [cytosol] + 2 H+ [cytosol] + H2O2 [cytosol] + NADH [cytosol] + PPi [cytosol] | several | - | ACSF2 | -
(No18) | 4.6296e-05 prot_Q6P1M0 [extracellular] + pmet_HMR_1069 [cytosol] → 10,11-epoxy-(4Z,7Z)-hexadecadienoic acid [cytosol] + acetyl-CoA [cytosol] + AMP [cytosol] + 2 H+ [cytosol] + H2O2 [cytosol] + NADH [cytosol] + PPi [cytosol] | several | - | SLC27A4 | -
(No19) | 1.8769e-05 prot_P42765 [extracellular] + pmet_HMR_1069 [cytosol] → 10,11-epoxy-(4Z,7Z)-hexadecadienoic acid [cytosol] + acetyl-CoA [cytosol] + AMP [cytosol] + 2 H+ [cytosol] + H2O2 [cytosol] + NADH [cytosol] + PPi [cytosol] | several | - | ACAA2 | -
(No20) | 4.6296e-05 prot_Q4G176 [extracellular] + pmet_HMR_1069 [cytosol] → 10,11-epoxy-(4Z,7Z)-hexadecadienoic acid [cytosol] + acetyl-CoA [cytosol] + AMP [cytosol] + 2 H+ [cytosol] + H2O2 [cytosol] + NADH [cytosol] + PPi [cytosol] | several | - | ACSF3 | -
(No21) | 8.4175e-07 prot_Q8N9L9 [extracellular] + pmet_HMR_1069 [cytosol] → 10,11-epoxy-(4Z,7Z)-hexadecadienoic acid [cytosol] + acetyl-CoA [cytosol] + AMP [cytosol] + 2 H+ [cytosol] + H2O2 [cytosol] + NADH [cytosol] + PPi [cytosol] | several | - | ACOT4 | -
(No22) | 8.4175e-07 prot_Q86TX2 [extracellular] + pmet_HMR_1069 [cytosol] → 10,11-epoxy-(4Z,7Z)-hexadecadienoic acid [cytosol] + acetyl-CoA [cytosol] + AMP [cytosol] + 2 H+ [cytosol] + H2O2 [cytosol] + NADH [cytosol] + PPi [cytosol] | several | - | ACOT1 | -
(No23) | 4.5612e-06 prot_Q9UHK6 [extracellular] + pmet_HMR_1069 [cytosol] → 10,11-epoxy-(4Z,7Z)-hexadecadienoic acid [cytosol] + acetyl-CoA [cytosol] + AMP [cytosol] + 2 H+ [cytosol] + H2O2 [cytosol] + NADH [cytosol] + PPi [cytosol] | several | - | AMACR | -
(No2) | 1.5288e-07 prot_Q99714 [extracellular] + pmet_HMR_1068 [cytosol] → 12,13-epoxy-(6Z,9Z)-octadecadienoic acid [cytosol] + acetyl-CoA [cytosol] + AMP [cytosol] + H2O2 [cytosol] + NADH [cytosol] + PPi [cytosol] | several | - | HSD17B10 | -
(No3) | 2.3837e-06 prot_P40939 [extracellular] + pmet_HMR_1068 [cytosol] → 12,13-epoxy-(6Z,9Z)-octadecadienoic acid [cytosol] + acetyl-CoA [cytosol] + AMP [cytosol] + H2O2 [cytosol] + NADH [cytosol] + PPi [cytosol] | several | - | HADHA | -
(No4) | 12.8601 prot_O15254 [extracellular] + pmet_HMR_1068 [cytosol] → 12,13-epoxy-(6Z,9Z)-octadecadienoic acid [cytosol] + acetyl-CoA [cytosol] + AMP [cytosol] + H2O2 [cytosol] + NADH [cytosol] + PPi [cytosol] | several | - | ACOX3 | -
(No5) | 8.4175e-07 prot_O00154 [extracellular] + pmet_HMR_1068 [cytosol] → 12,13-epoxy-(6Z,9Z)-octadecadienoic acid [cytosol] + acetyl-CoA [cytosol] + AMP [cytosol] + H2O2 [cytosol] + NADH [cytosol] + PPi [cytosol] | several | - | ACOT7 | -
(No6) | 1.5964e-07 prot_O14734 [extracellular] + pmet_HMR_1068 [cytosol] → 12,13-epoxy-(6Z,9Z)-octadecadienoic acid [cytosol] + acetyl-CoA [cytosol] + AMP [cytosol] + H2O2 [cytosol] + NADH [cytosol] + PPi [cytosol] | several | - | ACOT8 | -
(No7) | 8.4175e-07 prot_P49753 [extracellular] + pmet_HMR_1068 [cytosol] → 12,13-epoxy-(6Z,9Z)-octadecadienoic acid [cytosol] + acetyl-CoA [cytosol] + AMP [cytosol] + H2O2 [cytosol] + NADH [cytosol] + PPi [cytosol] | several | - | ACOT2 | -
(No8) | 4.9017e-08 prot_P30084 [extracellular] + pmet_HMR_1068 [cytosol] → 12,13-epoxy-(6Z,9Z)-octadecadienoic acid [cytosol] + acetyl-CoA [cytosol] + AMP [cytosol] + H2O2 [cytosol] + NADH [cytosol] + PPi [cytosol] | several | - | ECHS1 | -
(No9) | 4.6296e-05 prot_Q6PCB7 [extracellular] + pmet_HMR_1068 [cytosol] → 12,13-epoxy-(6Z,9Z)-octadecadienoic acid [cytosol] + acetyl-CoA [cytosol] + AMP [cytosol] + H2O2 [cytosol] + NADH [cytosol] + PPi [cytosol] | several | - | SLC27A1 | -
(No10) | 1.4172e-06 prot_P51659 [extracellular] + pmet_HMR_1068 [cytosol] → 12,13-epoxy-(6Z,9Z)-octadecadienoic acid [cytosol] + acetyl-CoA [cytosol] + AMP [cytosol] + H2O2 [cytosol] + NADH [cytosol] + PPi [cytosol] | several | - | HSD17B4 | -
(No11) | 1.8769e-05 prot_P55084 [extracellular] + pmet_HMR_1068 [cytosol] → 12,13-epoxy-(6Z,9Z)-octadecadienoic acid [cytosol] + acetyl-CoA [cytosol] + AMP [cytosol] + H2O2 [cytosol] + NADH [cytosol] + PPi [cytosol] | several | - | HADHB | -
(No12) | 1.5288e-07 prot_Q16836 [extracellular] + pmet_HMR_1068 [cytosol] → 12,13-epoxy-(6Z,9Z)-octadecadienoic acid [cytosol] + acetyl-CoA [cytosol] + AMP [cytosol] + H2O2 [cytosol] + NADH [cytosol] + PPi [cytosol] | several | - | HADH | -
(No13) | 0.0095785 prot_O14975 [extracellular] + pmet_HMR_1068 [cytosol] → 12,13-epoxy-(6Z,9Z)-octadecadienoic acid [cytosol] + acetyl-CoA [cytosol] + AMP [cytosol] + H2O2 [cytosol] + NADH [cytosol] + PPi [cytosol] | several | - | SLC27A2 | -
(No14) | 4.6296e-05 prot_Q5K4L6 [extracellular] + pmet_HMR_1068 [cytosol] → 12,13-epoxy-(6Z,9Z)-octadecadienoic acid [cytosol] + acetyl-CoA [cytosol] + AMP [cytosol] + H2O2 [cytosol] + NADH [cytosol] + PPi [cytosol] | several | - | SLC27A3 | -
(No15) | 4.6296e-05 prot_Q4L235 [extracellular] + pmet_HMR_1068 [cytosol] → 12,13-epoxy-(6Z,9Z)-octadecadienoic acid [cytosol] + acetyl-CoA [cytosol] + AMP [cytosol] + H2O2 [cytosol] + NADH [cytosol] + PPi [cytosol] | several | - | AASDH | -
(No16) | 12.8601 prot_Q15067 [extracellular] + pmet_HMR_1068 [cytosol] → 12,13-epoxy-(6Z,9Z)-octadecadienoic acid [cytosol] + acetyl-CoA [cytosol] + AMP [cytosol] + H2O2 [cytosol] + NADH [cytosol] + PPi [cytosol] | several | - | ACOX1 | -
(No17) | 4.6296e-05 prot_Q96CM8 [extracellular] + pmet_HMR_1068 [cytosol] → 12,13-epoxy-(6Z,9Z)-octadecadienoic acid [cytosol] + acetyl-CoA [cytosol] + AMP [cytosol] + H2O2 [cytosol] + NADH [cytosol] + PPi [cytosol] | several | - | ACSF2 | -
(No18) | 4.6296e-05 prot_Q6P1M0 [extracellular] + pmet_HMR_1068 [cytosol] → 12,13-epoxy-(6Z,9Z)-octadecadienoic acid [cytosol] + acetyl-CoA [cytosol] + AMP [cytosol] + H2O2 [cytosol] + NADH [cytosol] + PPi [cytosol] | several | - | SLC27A4 | -
(No19) | 1.8769e-05 prot_P42765 [extracellular] + pmet_HMR_1068 [cytosol] → 12,13-epoxy-(6Z,9Z)-octadecadienoic acid [cytosol] + acetyl-CoA [cytosol] + AMP [cytosol] + H2O2 [cytosol] + NADH [cytosol] + PPi [cytosol] | several | - | ACAA2 | -
(No20) | 4.6296e-05 prot_Q4G176 [extracellular] + pmet_HMR_1068 [cytosol] → 12,13-epoxy-(6Z,9Z)-octadecadienoic acid [cytosol] + acetyl-CoA [cytosol] + AMP [cytosol] + H2O2 [cytosol] + NADH [cytosol] + PPi [cytosol] | several | - | ACSF3 | -
(No21) | 8.4175e-07 prot_Q8N9L9 [extracellular] + pmet_HMR_1068 [cytosol] → 12,13-epoxy-(6Z,9Z)-octadecadienoic acid [cytosol] + acetyl-CoA [cytosol] + AMP [cytosol] + H2O2 [cytosol] + NADH [cytosol] + PPi [cytosol] | several | - | ACOT4 | -
(No22) | 8.4175e-07 prot_Q86TX2 [extracellular] + pmet_HMR_1068 [cytosol] → 12,13-epoxy-(6Z,9Z)-octadecadienoic acid [cytosol] + acetyl-CoA [cytosol] + AMP [cytosol] + H2O2 [cytosol] + NADH [cytosol] + PPi [cytosol] | several | - | ACOT1 | -
(No23) | 4.5612e-06 prot_Q9UHK6 [extracellular] + pmet_HMR_1068 [cytosol] → 12,13-epoxy-(6Z,9Z)-octadecadienoic acid [cytosol] + acetyl-CoA [cytosol] + AMP [cytosol] + H2O2 [cytosol] + NADH [cytosol] + PPi [cytosol] | several | - | AMACR | -
(No2) | 2.1786e-05 prot_Q7Z449 [extracellular] + pmet_HMR_0954 [cytosol] → 14,15-EET [cytosol] + H2O [cytosol] + NADP+ [cytosol] | several | - | CYP2U1 | -
(No3) | 2.1786e-05 prot_Q96SQ9 [extracellular] + pmet_HMR_0954 [cytosol] → 14,15-EET [cytosol] + H2O [cytosol] + NADP+ [cytosol] | several | - | CYP2S1 | -
(No4) | 0.0006065 prot_Q9HBI6 [extracellular] + pmet_HMR_0954 [cytosol] → 14,15-EET [cytosol] + H2O [cytosol] + NADP+ [cytosol] | several | - | CYP4F11 | -
(arm) | arachidonate + FADH2 + O2 → pmet_HMR_0955 | cytosol | - | CYP1B1 or CYP2U1 or CYP2S1 or CYP4F11 | -
(No1) | 2.2694e-06 prot_Q16678 [extracellular] + pmet_HMR_0955 [cytosol] → 14,15-EET [cytosol] + FAD [cytosol] + H2O [cytosol] | several | - | CYP1B1 | -
(No2) | 2.2694e-06 prot_Q7Z449 [extracellular] + pmet_HMR_0955 [cytosol] → 14,15-EET [cytosol] + FAD [cytosol] + H2O [cytosol] | several | - | CYP2U1 | -
(No3) | 2.2694e-06 prot_Q96SQ9 [extracellular] + pmet_HMR_0955 [cytosol] → 14,15-EET [cytosol] + FAD [cytosol] + H2O [cytosol] | several | - | CYP2S1 | -
(No4) | 0.0006065 prot_Q9HBI6 [extracellular] + pmet_HMR_0955 [cytosol] → 14,15-EET [cytosol] + FAD [cytosol] + H2O [cytosol] | several | - | CYP4F11 | -
(arm) | arachidonate + FADH2 + O2 → pmet_HMR_0956 | endoplasmic reticulum | - | CYP1B1 or CYP2U1 or CYP2S1 or CYP4F11 | -
(No1) | 2.2694e-06 prot_Q16678 [extracellular] + pmet_HMR_0956 [endoplasmic reticulum] → 14,15-EET [endoplasmic reticulum] + FAD [endoplasmic reticulum] + H2O [endoplasmic reticulum] | several | - | CYP1B1 | -
(No2) | 2.2694e-06 prot_Q7Z449 [extracellular] + pmet_HMR_0956 [endoplasmic reticulum] → 14,15-EET [endoplasmic reticulum] + FAD [endoplasmic reticulum] + H2O [endoplasmic reticulum] | several | - | CYP2U1 | -
(No3) | 2.2694e-06 prot_Q96SQ9 [extracellular] + pmet_HMR_0956 [endoplasmic reticulum] → 14,15-EET [endoplasmic reticulum] + FAD [endoplasmic reticulum] + H2O [endoplasmic reticulum] | several | - | CYP2S1 | -
(No4) | 0.0006065 prot_Q9HBI6 [extracellular] + pmet_HMR_0956 [endoplasmic reticulum] → 14,15-EET [endoplasmic reticulum] + FAD [endoplasmic reticulum] + H2O [endoplasmic reticulum] | several | - | CYP4F11 | -
(arm) | 5(S)-HPETE + 2 GSH → pmet_HMR_0963 | mitochondria | - | GPX7 or PRDX6 or GPX8 or GPX4 or GPX3 or GPX1 | -
(No1) | 1.3607e-06 prot_Q96SL4 [extracellular] + pmet_HMR_0963 [mitochondria] → 5(S)-HETE [mitochondria] + GSSG [mitochondria] + H2O [mitochondria] | several | - | GPX7 | -
Carbonyl Reductase (NADPH) (No1) | 5(S)-HETE [mitochondria] + NADP+ [mitochondria] + 1.1431e-06 prot_Q9BTZ2 [extracellular] → H+ [mitochondria] + NADPH [mitochondria] + 5-oxo-ETE [mitochondria] | several | - | DHRS4 | -
Arachidonate 12-Lipoxygenase | O2 + 2 5-oxo-ETE → 2 5-oxo-12-HETE | mitochondria | 1.13.11.31 | - | -
Carbonyl Reductase (NADPH) (reversible) (No1) | H+ [mitochondria] + NADPH [mitochondria] + 5-oxo-12-HETE [mitochondria] + 1.5518e-06 prot_Q9BTZ2 [extracellular] → leukotriene B4 [mitochondria] + NADP+ [mitochondria] | several | - | DHRS4 | -
Carbonyl Reductase (NADPH) (No1) | leukotriene B4 [mitochondria] + NADP+ [mitochondria] + 1.1431e-06 prot_Q9BTZ2 [extracellular] → H+ [mitochondria] + NADPH [mitochondria] + 5-oxo-12-HETE [mitochondria] | several | - | DHRS4 | -
Carbonyl Reductase (NADPH) (reversible) (No1) | H+ [mitochondria] + NADPH [mitochondria] + 5-oxo-ETE [mitochondria] + 1.5518e-06 prot_Q9BTZ2 [extracellular] → 5(S)-HETE [mitochondria] + NADP+ [mitochondria] | several | - | DHRS4 | -
(No2) | 1.3275e-08 prot_P30041 [extracellular] + pmet_HMR_0963 [mitochondria] → 5(S)-HETE [mitochondria] + GSSG [mitochondria] + H2O [mitochondria] | several | - | PRDX6 | -
(No3) | 1.3607e-06 prot_Q8TED1 [extracellular] + pmet_HMR_0963 [mitochondria] → 5(S)-HETE [mitochondria] + GSSG [mitochondria] + H2O [mitochondria] | several | - | GPX8 | -
(No4) | 3.0525e-06 prot_P36969 [extracellular] + pmet_HMR_0963 [mitochondria] → 5(S)-HETE [mitochondria] + GSSG [mitochondria] + H2O [mitochondria] | several | - | GPX4 | -
(No5) | 1.3607e-06 prot_P22352 [extracellular] + pmet_HMR_0963 [mitochondria] → 5(S)-HETE [mitochondria] + GSSG [mitochondria] + H2O [mitochondria] | several | - | GPX3 | -
(No6) | 1.3607e-06 prot_P07203 [extracellular] + pmet_HMR_0963 [mitochondria] → 5(S)-HETE [mitochondria] + GSSG [mitochondria] + H2O [mitochondria] | several | - | GPX1 | -
(No1) | arachidonate [cytosol] + H+ [cytosol] + NADPH [cytosol] + O2 [cytosol] + 5.2659e-08 prot_P35354 [extracellular] → 15(R)-HETE [cytosol] + H2O [cytosol] + NADP+ [cytosol] | several | - | PTGS2 | -
(No1) | arachidonate [endoplasmic reticulum] + H+ [endoplasmic reticulum] + NADPH [endoplasmic reticulum] + O2 [endoplasmic reticulum] + 5.2659e-08 prot_P35354 [extracellular] → 15(R)-HETE [endoplasmic reticulum] + H2O [endoplasmic reticulum] + NADP+ [endoplasmic reticulum] | several | - | PTGS2 | -
(No1) | arachidonate [endoplasmic reticulum] + O2 [endoplasmic reticulum] + 6.0386e-06 prot_P18054 [extracellular] → 12(S)-HPETE [endoplasmic reticulum] | several | - | ALOX12 | -
(No1) | 12(S)-HPETE [endoplasmic reticulum] + 2 GSH [endoplasmic reticulum] + 6.0386e-06 prot_P18054 [extracellular] → 12(S)-HETE [endoplasmic reticulum] + GSSG [endoplasmic reticulum] + H2O [endoplasmic reticulum] | several | - | ALOX12 | -
(No1) | 12(S)-HETE [endoplasmic reticulum] + H+ [endoplasmic reticulum] + NADPH [endoplasmic reticulum] + O2 [endoplasmic reticulum] + 0.0006065 prot_Q9HBI6 [extracellular] → 12,20-diHETE [endoplasmic reticulum] + H2O [endoplasmic reticulum] + NADP+ [endoplasmic reticulum] | several | - | CYP4F11 | -
(arm) | 12(S)-HPETE → pmet_HMR_1049 | endoplasmic reticulum | - | GPX7 or PRDX6 or GPX8 or GPX4 or GPX3 or GPX1 | -
(No1) | 4.1459e-07 prot_Q96SL4 [extracellular] + pmet_HMR_1049 [endoplasmic reticulum] → hepoxilin A3 [endoplasmic reticulum] | several | - | GPX7 | -
(No1) | H2O [endoplasmic reticulum] + hepoxilin A3 [endoplasmic reticulum] + 0.00020745 prot_P07099 [extracellular] → trioxilin A3 [endoplasmic reticulum] | several | - | EPHX1 | -
(reversible) (No1) | trioxilin A3 [endoplasmic reticulum] + 0.00020745 prot_P07099 [extracellular] → H2O [endoplasmic reticulum] + hepoxilin A3 [endoplasmic reticulum] | several | - | EPHX1 | -
(No1) | H+ [endoplasmic reticulum] + hepoxilin A3 [endoplasmic reticulum] + NADPH [endoplasmic reticulum] + O2 [endoplasmic reticulum] + 0.0006065 prot_Q9HBI6 [extracellular] → 20-OH-hepoxilin A3 [endoplasmic reticulum] + H2O [endoplasmic reticulum] + NADP+ [endoplasmic reticulum] | several | - | CYP4F11 | -
(reversible) (arm) | hepoxilin A3 → pmet_HMR_1049_REV | endoplasmic reticulum | - | GPX7 or PRDX6 or GPX8 or GPX4 or GPX3 or GPX1 | -
(reversible) (No1) | 4.1459e-07 prot_Q96SL4 [extracellular] + pmet_HMR_1049_REV [endoplasmic reticulum] → 12(S)-HPETE [endoplasmic reticulum] | several | - | GPX7 | -
(reversible) (No2) | 1.3275e-08 prot_P30041 [extracellular] + pmet_HMR_1049_REV [endoplasmic reticulum] → 12(S)-HPETE [endoplasmic reticulum] | several | - | PRDX6 | -
(reversible) (No3) | 4.1459e-07 prot_Q8TED1 [extracellular] + pmet_HMR_1049_REV [endoplasmic reticulum] → 12(S)-HPETE [endoplasmic reticulum] | several | - | GPX8 | -
(reversible) (No4) | 3.0525e-06 prot_P36969 [extracellular] + pmet_HMR_1049_REV [endoplasmic reticulum] → 12(S)-HPETE [endoplasmic reticulum] | several | - | GPX4 | -
(reversible) (No5) | 4.1459e-07 prot_P22352 [extracellular] + pmet_HMR_1049_REV [endoplasmic reticulum] → 12(S)-HPETE [endoplasmic reticulum] | several | - | GPX3 | -
(reversible) (No6) | 4.1459e-07 prot_P07203 [extracellular] + pmet_HMR_1049_REV [endoplasmic reticulum] → 12(S)-HPETE [endoplasmic reticulum] | several | - | GPX1 | -
(No2) | 1.3275e-08 prot_P30041 [extracellular] + pmet_HMR_1049 [endoplasmic reticulum] → hepoxilin A3 [endoplasmic reticulum] | several | - | PRDX6 | -
(No3) | 4.1459e-07 prot_Q8TED1 [extracellular] + pmet_HMR_1049 [endoplasmic reticulum] → hepoxilin A3 [endoplasmic reticulum] | several | - | GPX8 | -
(No4) | 3.0525e-06 prot_P36969 [extracellular] + pmet_HMR_1049 [endoplasmic reticulum] → hepoxilin A3 [endoplasmic reticulum] | several | - | GPX4 | -
(No5) | 4.1459e-07 prot_P22352 [extracellular] + pmet_HMR_1049 [endoplasmic reticulum] → hepoxilin A3 [endoplasmic reticulum] | several | - | GPX3 | -
(No6) | 4.1459e-07 prot_P07203 [extracellular] + pmet_HMR_1049 [endoplasmic reticulum] → hepoxilin A3 [endoplasmic reticulum] | several | - | GPX1 | -
(arm) | arachidonyl-CoA + H2O → pmet_HMR_3015 | peroxisome | - | ACOT7 or ACOT2 or PPT1 or ACOT4 or ACOT1 or PPT2 or EGFL8 | -
(No1) | 8.4175e-07 prot_O00154 [extracellular] + pmet_HMR_3015 [peroxisome] → arachidonate [peroxisome] + CoA [peroxisome] + H+ [peroxisome] | several | - | ACOT7 | -
(No1) | arachidonate [peroxisome] + H+ [peroxisome] + NADPH [peroxisome] + O2 [peroxisome] + 5.2659e-08 prot_P35354 [extracellular] → 15(R)-HETE [peroxisome] + H2O [peroxisome] + NADP+ [peroxisome] | several | - | PTGS2 | -
(No2) | 8.4175e-07 prot_P49753 [extracellular] + pmet_HMR_3015 [peroxisome] → arachidonate [peroxisome] + CoA [peroxisome] + H+ [peroxisome] | several | - | ACOT2 | -
(No3) | 2.442e-05 prot_P50897 [extracellular] + pmet_HMR_3015 [peroxisome] → arachidonate [peroxisome] + CoA [peroxisome] + H+ [peroxisome] | several | - | PPT1 | -
(No4) | 8.4175e-07 prot_Q8N9L9 [extracellular] + pmet_HMR_3015 [peroxisome] → arachidonate [peroxisome] + CoA [peroxisome] + H+ [peroxisome] | several | - | ACOT4 | -
(No5) | 8.4175e-07 prot_Q86TX2 [extracellular] + pmet_HMR_3015 [peroxisome] → arachidonate [peroxisome] + CoA [peroxisome] + H+ [peroxisome] | several | - | ACOT1 | -
(No6) | 1.5964e-07 prot_Q9UMR5 [extracellular] + pmet_HMR_3015 [peroxisome] → arachidonate [peroxisome] + CoA [peroxisome] + H+ [peroxisome] | several | - | PPT2 | -
HMR 0979 | 5-oxo-12-HETE → 5-oxo-6-trans-LTB4 | cytosol | - | - | -
(reversible) | 5-oxo-6-trans-LTB4 → 5-oxo-12-HETE | cytosol | - | - | -
(reversible) (arm) | 5-oxo-12-HETE + H+ + NADPH → pmet_HMR_0980_REV | cytosol | - | DHRS4 or CBR1 or CBR3 | -
(reversible) (No1) | 1.5518e-06 prot_Q9BTZ2 [extracellular] + pmet_HMR_0980_REV [cytosol] → 5,12-DiHETE [cytosol] + NADP+ [cytosol] | several | - | DHRS4 | -
(arm) | 5,12-DiHETE + NADP+ → pmet_HMR_0980 | cytosol | - | DHRS4 or CBR1 or CBR3 | -
(No1) | 1.1431e-06 prot_Q9BTZ2 [extracellular] + pmet_HMR_0980 [cytosol] → 5-oxo-12-HETE [cytosol] + H+ [cytosol] + NADPH [cytosol] | several | - | DHRS4 | -
Carbonyl Reductase (NADPH) (reversible) (arm) | 5-oxo-12-HETE + H+ + NADPH → pmet_RE3470C_REV | cytosol | - | CBR1 or CBR3 | -
Carbonyl Reductase (NADPH) (reversible) (No1) | 1.5518e-06 prot_P16152 [extracellular] + pmet_RE3470C_REV [cytosol] → leukotriene B4 [cytosol] + NADP+ [cytosol] | several | - | CBR1 | -